Arginine and proline metabolism in Thermococcus kodakarensis KOD1
Subsystem of No description (dengxiao01/model_contorl), a genome-scale metabolic model of Thermococcus kodakarensis KOD1. It holds 7 reactions and 7 genes.
The model file names no subsystems; reactions are grouped by the subsystem or pathway that their identifiers have in BiGG, VMH, KEGG or MetaCyc, so a group may be only a fragment of its pathway.

1. mnxr102220, EC 2.6.1.11, 2.6.1.13
   L-glutamate 5-semialdehyde + L-glutamate <=> 2-oxoglutarate + L-ornithine  (generic compartment 1)
   Genes: TK_RS10530 [TK2101]

2. mnxr102137, EC 2.1.3.3, 2.1.3.6
   carbamoyl phosphate + L-ornithine <=> H(+) + L-citrulline + phosphate  (generic compartment 1)
   Genes: argF;TK0871

3. mnxr188451, EC 2.4.2.28
   S-methyl-5'-thioadenosine + phosphate <=> S-methyl-5-thio-alpha-D-ribose 1-phosphate + adenine  (generic compartment 1)
   Genes: mtnP;TK1895

4. mnxr190583, EC 4.1.1.19, 4.1.1.50
   (S)-S-adenosyl-L-methionine + H(+) <=> S-adenosyl 3-(methylsulfanyl)propylamine + CO2  (generic compartment 1)
   Genes: speH;TK1592

5. mnxr190692, EC 2.5.1.104, 2.5.1.16
   S-methyl-5'-thioadenosine + H(+) + aminopropylcadaverine <=> S-adenosyl 3-(methylsulfanyl)propylamine + cadaverine  (generic compartment 1)
   Genes: speE;TK0147

6. mnxr95554, EC 3.5.3.1, 3.5.3.11
   urea + putrescine <=> agmatine + H2O  (generic compartment 1)
   Genes: speB [TK0882]

7. mnxr95940, EC 4.1.1.19
   CO2 + agmatine <=> H(+) + L-arginine  (generic compartment 1)
   Genes: pdaD;TK0149